1262790.0 (lanl/friendlyNets): Exchange and demand reactions
Organism: Clostridium sp. CAG:277
60 reactions.

Boundary reactions, extracellular space, both ways: Pb; Salicin; L-Proline; Na+; Cd2+; GLUM; D-Fructose; Glycerol-3-phosphate; L-Glutamate; H+; Ca2+; Cu2+; D-Mannitol; NH3; Maltose; K+; Phosphate; Zn2+; Sucrose; Dulcose; Spermidine; PAN; Carnitine; N-Acetyl-D-glucosamine; Ursin; Putrescine; XAN; Sorbitol; D-Mannose; Fe2+; Sulfate; BET; Co2+; Hg2+; D-Glucose; TRHL; Mg; H2S2O3; BIOT; Choline; Uracil; Thiamin; CELB; H2O; fe3; O2; CO2.
Boundary reactions, cytosol, leaves the system: Biomass; glycogen(n-1); S-Adenosyl-4-methylthio-2-oxobutanoate.
Boundary reactions, extracellular space, enters the system: Mn2+; Folate; GSH; 8-Amino-7-oxononanoate; Heme; Cl-; S-Adenosyl-L-methionine; 1,2-Diacyl-sn-glycerol dioctadecanoyl; fructoselysine.
Boundary reactions, extracellular space, leaves the system: 7-8-Diaminononanoate.